AGORA2 Streptococcus mutans TCI 96: Galactose metabolism
Organism: Streptococcus mutans TCI 96
11 reactions and 18 genes.

1. 6-phospho-beta-galactosidase (6PGALSZ), EC 3.2.1.85
   Water + Lactose 6-phosphate <=> 6-Phospho-D-galactose + D-glucose  (cytosol)

2. 6-phospho-beta-galactosidase (6PGALSZ2i), EC 3.2.1.85
   Water + Lactose 6-phosphate <=> 6-Phospho-D-galactose + beta D-glucose  (cytosol)
   Genes: K5M_RS0106270 or WP_002263058.1

3. galactose-6-phosphate isomerase (GAL6PI), EC 5.3.1.26
   6-Phospho-D-galactose <=> D-Tagatose 6-phosphate  (cytosol)
   Genes: K5M_RS0106300 or K5M_RS0106295

4. 2-dehydro-3-deoxy-6-phosphogalactonate aldolase (DDPGALA), EC 4.1.2.21
   2-Dehydro-3-deoxy-D-galactonate 6-phosphate <=> Glyceraldehyde 3-phosphate + Pyruvate  (cytosol)
   Genes: K5M_RS0104140 or folB

5. Tagatose-bisphosphate aldolase (TGBPA), EC 4.1.2.40
   D-Tagatose 1,6-biphosphate <=> Dihydroxyacetone phosphate + Glyceraldehyde 3-phosphate  (cytosol)
   Genes: K5M_RS0106285

6. Galactokinase (GALK), EC 2.7.1.6
   ATP + D-Galactose => ADP + D-galactopyranose 1-phosphate + proton  (cytosol)
   Genes: WP_002262879.1 or K5M_RS0103805

7. Galactose-1-Phosphate Uridylyltransferase (GALT), EC 2.7.7.10, 2.7.7.64
   D-galactopyranose 1-phosphate + proton + UTP <=> Diphosphate + UDP-D-galactose(2-)  (cytosol)
   Genes: WP_002262880.1 or K5M_RS0103810

8. UDPglucose 4-Epimerase (UDPG4E), EC 5.1.3.2
   UDPglucose <=> UDP-D-galactose(2-)  (cytosol)
   Genes: WP_002262881.1 or K5M_RS0108760 or WP_019323823.1 or K5M_RS0103815

9. UDPglucose-Hexose-1-Phosphate Uridylyltransferase (UGLT), EC 2.7.7.12
   D-galactopyranose 1-phosphate + UDPglucose <=> D-Glucose 1-phosphate + UDP-D-galactose(2-)  (cytosol)

10. UTP-Glucose-1-Phosphate Uridylyltransferase (GALU), EC 2.7.7.9
   D-Glucose 1-phosphate + proton + UTP <=> Diphosphate + UDPglucose  (cytosol)
   Genes: WP_019323487.1 or K5M_RS0101260

11. 1,4-Lactone hydroxyacylhydrolase (LHAH)
   1,4-Lactone + Water <=> 4-Hydroxyacid + proton  (cytosol)
   Genes: WP_002267295.1